One subsystem of 458253.0 (lanl/friendlyNets), a genome-scale metabolic model of uncultured Coprococcus sp.: 10 reactions and 4 genes.
The model file names no subsystems; reactions are grouped by the subsystem or pathway that their identifiers have in BiGG, VMH, KEGG or MetaCyc, so a group may be only a fragment of its pathway.

reaction | equation | compartment | EC | gene rule | PMID
biotin synthase | Dethiobiotin + 2 S-Adenosyl-L-methionine + L-Cysteine → L-Alanine + 2 L-Methionine + BIOT + 2 5'-Deoxyadenosine | cytosol | 2.8.1.6 | SCI43283.1 | -
rxn41452_c0 | S-Adenosyl-L-methionine + Malonyl-acyl-carrierprotein- → S-Adenosyl-homocysteine + Malonyl-acp-methyl-ester | cytosol | 2.1.1.197 | - | -
3-oxo-glutaryl-[acp] methyl ester synthase | Malonyl-acp-methyl-ester + Malonyl-acyl-carrierprotein- ⇌ CO2 + ACP + 3-Ketoglutaryl-ACP-methyl-ester | cytosol | - | SCG96347.1 | -
3-oxo-glutaryl-[acp] methyl ester reductase | 3-Ketoglutaryl-ACP-methyl-ester + NADPH + H+ ⇌ 3-Hydroxyglutaryl-ACP-methyl-ester + NADP | cytosol | 1.1.1.100 | SCG96386.1 | -
RXN-11477 | 3-Hydroxyglutaryl-ACP-methyl-ester → Enoylglutaryl-ACP-methyl-esters + H2O | cytosol | 4.2.1.59 | SCG96256.1 | -
RXN-11478 | NADPH + H+ + Enoylglutaryl-ACP-methyl-esters → Glutaryl-ACP-methyl-esters + NADP | cytosol | 1.3.1.10 | - | -
RXN-11479 | Malonyl-acyl-carrierprotein- + Glutaryl-ACP-methyl-esters → CO2 + ACP + 3-Ketopimeloyl-ACP-methyl-esters | cytosol | 2.3.1.41 | - | -
3-oxo-pimeloyl-[acp] methyl ester reductase | 3-Ketopimeloyl-ACP-methyl-esters + NADPH + H+ ⇌ NADP + 3-hydroxypimeloyl-ACP-methyl-esters | cytosol | 1.1.1.100 | SCG96386.1 | -
RXN-11481 | 3-hydroxypimeloyl-ACP-methyl-esters → Enoylpimeloyl-ACP-methyl-esters + H2O | cytosol | 4.2.1.59 | SCG96256.1 | -
RXN-11482 | NADPH + H+ + Enoylpimeloyl-ACP-methyl-esters → NADP + O-[S-(6-methoxycarbonylhexanoyl)pantetheine-4'-phosphoryl]-L-serine(1-) residue | cytosol | 1.3.1.10 | - | -

Subsystem: biotin biosynthesis I